Glycerolipid metabolism in an organism or community that the file does not name (part 1 of 3)
Subsystem of Lu2021_Ylipolytica_MODEL2109130007 (rpazuki/Organisms-Of-Interest), a genome-scale metabolic model of an organism or community that the file does not name. It holds 327 reactions and 18 genes.

1. aldehyde dehydrogenase (2-methylbutanol, NADP) (r_0168), EC 1.1.1.-, 1.1.1.2
   2-methylbutanal + H+ + NADPH → 2-methylbutanol + NADP(+)  (cytoplasm)
   Genes: YOR120W [Yarrowia_lipolytica@Seq_115] or YOR120W [Yarrowia_lipolytica@Seq_2275] or YOR120W [Yarrowia_lipolytica@Seq_337] or YOR120W [Yarrowia_lipolytica@Seq_535] or YOR120W [Yarrowia_lipolytica@Seq_5474]
   Evidence: PMID 12210903, 12423374

2. aldehyde dehydrogenase (acetaldehyde, NADP) (r_0173), EC 1.2.1.4
   acetaldehyde + H2O + NADP(+) → acetate + 2 H+ + NADPH  (cytoplasm)
   Genes: YER073W [Yarrowia_lipolytica@Seq_326] or YER073W [Yarrowia_lipolytica@Seq_556] or YER073W [Yarrowia_lipolytica@Seq_5768]
   Evidence: PMID 15256563

3. aldehyde dehydrogenase (indole-3-acetaldehyde, NADP) (r_0177), EC 1.2.1.4
   H2O + indol-3-ylacetaldehyde + NADP(+) → 2 H+ + indole-3-acetate + NADPH  (cytoplasm)
   Genes: YER073W [Yarrowia_lipolytica@Seq_326] or YER073W [Yarrowia_lipolytica@Seq_556] or YER073W [Yarrowia_lipolytica@Seq_5768]

4. glycerol dehydrogenase (NADP-dependent) (r_0487), EC 1.1.1.156
   glycerol + NADP(+) → glycerone + H+ + NADPH  (cytoplasm)
   Genes: YOR120W [Yarrowia_lipolytica@Seq_115] or YOR120W [Yarrowia_lipolytica@Seq_2275] or YOR120W [Yarrowia_lipolytica@Seq_337] or YOR120W [Yarrowia_lipolytica@Seq_535] or YOR120W [Yarrowia_lipolytica@Seq_5474]
   Evidence: PMID 11113971

5. dihydroxyacetone kinase (r_0354), EC 2.7.1.28, 2.7.1.29
   ATP + glycerone → ADP + dihydroxyacetone phosphate + H+  (cytoplasm)
   Genes: YFL053W [Yarrowia_lipolytica@Seq_5058]

6. aldehyde dehydrogenase (acetylaldehyde, NAD) (r_0174), EC 1.2.1.5
   acetaldehyde + H2O + NAD → acetate + 2 H+ + NADH  (mitochondrion)
   Genes: YER073W [Yarrowia_lipolytica@Seq_326] or YER073W [Yarrowia_lipolytica@Seq_556] or YER073W [Yarrowia_lipolytica@Seq_5768]
   Evidence: PMID 15256563

7. aldehyde dehydrogenase (acetylaldehyde, NADP) (r_0175), EC 1.2.1.5
   acetaldehyde + H2O + NADP(+) → acetate + 2 H+ + NADPH  (mitochondrion)
   Genes: YER073W [Yarrowia_lipolytica@Seq_326] or YER073W [Yarrowia_lipolytica@Seq_556] or YER073W [Yarrowia_lipolytica@Seq_5768]
   Evidence: PMID 15256563

8. aldehyde dehydrogenase (indole-3-acetaldehyde, NAD) (r_0176), EC 1.2.1.5
   H2O + indol-3-ylacetaldehyde + NAD → 2 H+ + indole-3-acetate + NADH  (mitochondrion)
   Genes: YER073W [Yarrowia_lipolytica@Seq_326] or YER073W [Yarrowia_lipolytica@Seq_556] or YER073W [Yarrowia_lipolytica@Seq_5768]

9. aldehyde dehydrogenase (indole-3-acetaldehyde, NADP) (r_0178), EC 1.2.1.5
   H2O + indol-3-ylacetaldehyde + NADP(+) → 2 H+ + indole-3-acetate + NADPH  (mitochondrion)
   Genes: YER073W [Yarrowia_lipolytica@Seq_326] or YER073W [Yarrowia_lipolytica@Seq_556] or YER073W [Yarrowia_lipolytica@Seq_5768]
   Evidence: PMID 9675847

10. Aminobutyraldehyde dehydrogenase (r_0201), EC 1.2.1.5
   4-aminobutanal + H2O + NAD → gamma-aminobutyrate + 2 H+ + NADH  (mitochondrion)
   Genes: YER073W [Yarrowia_lipolytica@Seq_326] or YER073W [Yarrowia_lipolytica@Seq_556] or YER073W [Yarrowia_lipolytica@Seq_5768]

11. glycerol kinase (r_0488), EC 2.7.1.30
   ATP + glycerol → ADP + glycerol 3-phosphate + H+  (cytoplasm)
   Genes: YHL032C [Yarrowia_lipolytica@Seq_5158]

12. glycerol-3-phosphate acyltransferase (16:0), ER membrane (r_2308), EC 2.3.1.15, 2.3.1.42
   palmitoyl-CoA + glycerol 3-phosphate → coenzyme A + 1-acyl-sn-glycerol 3-phosphate (16:0)  (endoplasmic reticulum membrane)
   Genes: YBL011W [Yarrowia_lipolytica@Seq_4240]
   Evidence: PMID 22345606

13. 1-acyl-sn-glycerol-3-phosphate acyltransferase (1-16:0, 2-16:1), ER membrane (r_2332), EC 2.3.1.23, 2.3.1.51
   palmitoleoyl-CoA(4-) + 1-acyl-sn-glycerol 3-phosphate (16:0) → coenzyme A + phosphatidate (1-16:0, 2-16:1)  (endoplasmic reticulum membrane)
   Genes: YOR175C [Yarrowia_lipolytica@Seq_2284]
   Evidence: PMID 22345606

14. PA phosphatase (1-16:0, 2-16:1), ER membrane (r_2344), EC 3.1.3.4
   H2O + phosphatidate (1-16:0, 2-16:1) → phosphate + diglyceride (1-16:0, 2-16:1)  (endoplasmic reticulum membrane)
   Genes: YMR165C [Yarrowia_lipolytica@Seq_4375]
   Evidence: PMID 22345606

15. diacylglycerol acyltransferase (1-16:0, 2-16:1, 3-16:0), ER membrane (r_2368), EC 2.3.1.20, 2.3.1.22, 2.3.1.26
   palmitoyl-CoA + diglyceride (1-16:0, 2-16:1) → coenzyme A + triglyceride (1-16:0, 2-16:1, 3-16:0)  (endoplasmic reticulum membrane)
   Genes: YNR019W [Yarrowia_lipolytica@Seq_4311] or YOR245C [Yarrowia_lipolytica@Seq_3649]
   Evidence: PMID 22345606

16. diacylglycerol acyltransferase (1-16:0, 2-16:1, 3-16:1), ER membrane (r_2376), EC 2.3.1.20, 2.3.1.22, 2.3.1.26
   palmitoleoyl-CoA(4-) + diglyceride (1-16:0, 2-16:1) → coenzyme A + triglyceride (1-16:0, 2-16:1, 3-16:1)  (endoplasmic reticulum membrane)
   Genes: YNR019W [Yarrowia_lipolytica@Seq_4311] or YOR245C [Yarrowia_lipolytica@Seq_3649]
   Evidence: PMID 22345606

17. PE (1-16:0, 2-16:1) diacylglycerol (1-16:0, 2-16:1) acyltransferase, ER membrane (r_2884), EC 2.3.1.158
   diglyceride (1-16:0, 2-16:1) + phosphatidylethanolamine (1-16:0, 2-16:1) ⇌ triglyceride (1-16:0, 2-16:1, 3-16:1) + 1-acylglycerophosphoethanolamine (16:0)  (endoplasmic reticulum membrane)
   Genes: YNR008W [Yarrowia_lipolytica@Seq_3782]
   Evidence: PMID 22345606

18. PE (1-16:1, 2-16:1) diacylglycerol (1-16:0, 2-16:1) acyltransferase, ER membrane (r_2885), EC 2.3.1.158
   diglyceride (1-16:0, 2-16:1) + phosphatidylethanolamine (1-16:1, 2-16:1) ⇌ triglyceride (1-16:0, 2-16:1, 3-16:1) + 1-acylglycerophosphoethanolamine (16:1)  (endoplasmic reticulum membrane)
   Genes: YNR008W [Yarrowia_lipolytica@Seq_3782]
   Evidence: PMID 22345606

19. PE (1-18:0, 2-16:1) diacylglycerol (1-16:0, 2-16:1) acyltransferase, ER membrane (r_2886), EC 2.3.1.158
   diglyceride (1-16:0, 2-16:1) + phosphatidylethanolamine (1-18:0, 2-16:1) ⇌ triglyceride (1-16:0, 2-16:1, 3-16:1) + 1-acylglycerophosphoethanolamine (18:0)  (endoplasmic reticulum membrane)
   Genes: YNR008W [Yarrowia_lipolytica@Seq_3782]
   Evidence: PMID 22345606

20. PE (1-18:1, 2-16:1) diacylglycerol (1-16:0, 2-16:1) acyltransferase, ER membrane (r_2887), EC 2.3.1.158
   diglyceride (1-16:0, 2-16:1) + phosphatidylethanolamine (1-18:1, 2-16:1) ⇌ triglyceride (1-16:0, 2-16:1, 3-16:1) + 1-acylglycerophosphoethanolamine (18:1)  (endoplasmic reticulum membrane)
   Genes: YNR008W [Yarrowia_lipolytica@Seq_3782]
   Evidence: PMID 22345606

21. PC (1-16:0, 2-16:1) diacylglycerol (1-16:0, 2-16:1) acyltransferase, ER membrane (r_2948), EC 2.3.1.158
   diglyceride (1-16:0, 2-16:1) + phosphatidylcholine (1-16:0, 2-16:1) ⇌ triglyceride (1-16:0, 2-16:1, 3-16:1) + 1-acylglycerophosphocholine (16:0)  (endoplasmic reticulum membrane)
   Genes: YNR008W [Yarrowia_lipolytica@Seq_3782]
   Evidence: PMID 22345606

22. PC (1-16:1, 2-16:1) diacylglycerol (1-16:0, 2-16:1) acyltransferase, ER membrane (r_2949), EC 2.3.1.158
   diglyceride (1-16:0, 2-16:1) + phosphatidylcholine (1-16:1, 2-16:1) ⇌ triglyceride (1-16:0, 2-16:1, 3-16:1) + 1-acylglycerophosphocholine (16:1)  (endoplasmic reticulum membrane)
   Genes: YNR008W [Yarrowia_lipolytica@Seq_3782]
   Evidence: PMID 22345606

23. PC (1-18:0, 2-16:1) diacylglycerol (1-16:0, 2-16:1) acyltransferase, ER membrane (r_2950), EC 2.3.1.158
   diglyceride (1-16:0, 2-16:1) + phosphatidylcholine (1-18:0, 2-16:1) ⇌ triglyceride (1-16:0, 2-16:1, 3-16:1) + 1-acylglycerophosphocholine (18:0)  (endoplasmic reticulum membrane)
   Genes: YNR008W [Yarrowia_lipolytica@Seq_3782]
   Evidence: PMID 22345606

24. PC (1-18:1, 2-16:1) diacylglycerol (1-16:0, 2-16:1) acyltransferase, ER membrane (r_2951), EC 2.3.1.158
   diglyceride (1-16:0, 2-16:1) + phosphatidylcholine (1-18:1, 2-16:1) ⇌ triglyceride (1-16:0, 2-16:1, 3-16:1) + 1-acylglycerophosphocholine (18:1)  (endoplasmic reticulum membrane)
   Genes: YNR008W [Yarrowia_lipolytica@Seq_3782]
   Evidence: PMID 22345606

25. PC (1-18:1, 2-18:1) diacylglycerol (1-16:0, 2-16:1) acyltransferase, ER membrane (r_2955), EC 2.3.1.158
   diglyceride (1-16:0, 2-16:1) + phosphatidylcholine (1-18:1, 2-18:1) ⇌ triglyceride (1-16:0, 2-16:1, 3-18:1) + 1-acylglycerophosphocholine (18:1)  (endoplasmic reticulum membrane)
   Genes: YNR008W [Yarrowia_lipolytica@Seq_3782]
   Evidence: PMID 22345606

26. PE (1-16:0, 2-18:1) diacylglycerol (1-16:0, 2-16:1) acyltransferase, ER membrane (r_2888), EC 2.3.1.158
   diglyceride (1-16:0, 2-16:1) + phosphatidylethanolamine (1-16:0, 2-18:1) ⇌ triglyceride (1-16:0, 2-16:1, 3-18:1) + 1-acylglycerophosphoethanolamine (16:0)  (endoplasmic reticulum membrane)
   Genes: YNR008W [Yarrowia_lipolytica@Seq_3782]
   Evidence: PMID 22345606

27. PE (1-16:1, 2-18:1) diacylglycerol (1-16:0, 2-16:1) acyltransferase, ER membrane (r_2889), EC 2.3.1.158
   diglyceride (1-16:0, 2-16:1) + phosphatidylethanolamine (1-16:1, 2-18:1) ⇌ triglyceride (1-16:0, 2-16:1, 3-18:1) + 1-acylglycerophosphoethanolamine (16:1)  (endoplasmic reticulum membrane)
   Genes: YNR008W [Yarrowia_lipolytica@Seq_3782]
   Evidence: PMID 22345606

28. PE (1-18:0, 2-18:1) diacylglycerol (1-16:0, 2-16:1) acyltransferase, ER membrane (r_2890), EC 2.3.1.158
   diglyceride (1-16:0, 2-16:1) + phosphatidylethanolamine (1-18:0, 2-18:1) ⇌ triglyceride (1-16:0, 2-16:1, 3-18:1) + 1-acylglycerophosphoethanolamine (18:0)  (endoplasmic reticulum membrane)
   Genes: YNR008W [Yarrowia_lipolytica@Seq_3782]
   Evidence: PMID 22345606

29. PE (1-18:1, 2-18:1) diacylglycerol (1-16:0, 2-16:1) acyltransferase, ER membrane (r_2891), EC 2.3.1.158
   diglyceride (1-16:0, 2-16:1) + phosphatidylethanolamine (1-18:1, 2-18:1) ⇌ triglyceride (1-16:0, 2-16:1, 3-18:1) + 1-acylglycerophosphoethanolamine (18:1)  (endoplasmic reticulum membrane)
   Genes: YNR008W [Yarrowia_lipolytica@Seq_3782]
   Evidence: PMID 22345606

30. PC (1-16:0, 2-18:1) diacylglycerol (1-16:0, 2-16:1) acyltransferase, ER membrane (r_2952), EC 2.3.1.158
   diglyceride (1-16:0, 2-16:1) + phosphatidylcholine (1-16:0, 2-18:1) ⇌ triglyceride (1-16:0, 2-16:1, 3-18:1) + 1-acylglycerophosphocholine (16:0)  (endoplasmic reticulum membrane)
   Genes: YNR008W [Yarrowia_lipolytica@Seq_3782]
   Evidence: PMID 22345606

31. PC (1-16:1, 2-18:1) diacylglycerol (1-16:0, 2-16:1) acyltransferase, ER membrane (r_2953), EC 2.3.1.158
   diglyceride (1-16:0, 2-16:1) + phosphatidylcholine (1-16:1, 2-18:1) ⇌ triglyceride (1-16:0, 2-16:1, 3-18:1) + 1-acylglycerophosphocholine (16:1)  (endoplasmic reticulum membrane)
   Genes: YNR008W [Yarrowia_lipolytica@Seq_3782]
   Evidence: PMID 22345606

32. PC (1-18:0, 2-18:1) diacylglycerol (1-16:0, 2-16:1) acyltransferase, ER membrane (r_2954), EC 2.3.1.158
   diglyceride (1-16:0, 2-16:1) + phosphatidylcholine (1-18:0, 2-18:1) ⇌ triglyceride (1-16:0, 2-16:1, 3-18:1) + 1-acylglycerophosphocholine (18:0)  (endoplasmic reticulum membrane)
   Genes: YNR008W [Yarrowia_lipolytica@Seq_3782]
   Evidence: PMID 22345606

33. PC (1-18:0, 2-16:1) diacylglycerol (1-16:1, 2-16:1) acyltransferase, ER membrane (r_2958), EC 2.3.1.158
   diglyceride (1-16:1, 2-16:1) + phosphatidylcholine (1-18:0, 2-16:1) ⇌ triglyceride (1-16:1, 2-16:1, 3-16:1) + 1-acylglycerophosphocholine (18:0)  (endoplasmic reticulum membrane)
   Genes: YNR008W [Yarrowia_lipolytica@Seq_3782]
   Evidence: PMID 22345606

34. PE (1-16:0, 2-16:1) diacylglycerol (1-16:1, 2-16:1) acyltransferase, ER membrane (r_2892), EC 2.3.1.158
   diglyceride (1-16:1, 2-16:1) + phosphatidylethanolamine (1-16:0, 2-16:1) ⇌ triglyceride (1-16:1, 2-16:1, 3-16:1) + 1-acylglycerophosphoethanolamine (16:0)  (endoplasmic reticulum membrane)
   Genes: YNR008W [Yarrowia_lipolytica@Seq_3782]
   Evidence: PMID 22345606

35. PE (1-16:1, 2-16:1) diacylglycerol (1-16:1, 2-16:1) acyltransferase, ER membrane (r_2893), EC 2.3.1.158
   diglyceride (1-16:1, 2-16:1) + phosphatidylethanolamine (1-16:1, 2-16:1) ⇌ triglyceride (1-16:1, 2-16:1, 3-16:1) + 1-acylglycerophosphoethanolamine (16:1)  (endoplasmic reticulum membrane)
   Genes: YNR008W [Yarrowia_lipolytica@Seq_3782]
   Evidence: PMID 22345606

36. PE (1-18:0, 2-16:1) diacylglycerol (1-16:1, 2-16:1) acyltransferase, ER membrane (r_2894), EC 2.3.1.158
   diglyceride (1-16:1, 2-16:1) + phosphatidylethanolamine (1-18:0, 2-16:1) ⇌ triglyceride (1-16:1, 2-16:1, 3-16:1) + 1-acylglycerophosphoethanolamine (18:0)  (endoplasmic reticulum membrane)
   Genes: YNR008W [Yarrowia_lipolytica@Seq_3782]
   Evidence: PMID 22345606

37. PE (1-18:1, 2-16:1) diacylglycerol (1-16:1, 2-16:1) acyltransferase, ER membrane (r_2895), EC 2.3.1.158
   diglyceride (1-16:1, 2-16:1) + phosphatidylethanolamine (1-18:1, 2-16:1) ⇌ triglyceride (1-16:1, 2-16:1, 3-16:1) + 1-acylglycerophosphoethanolamine (18:1)  (endoplasmic reticulum membrane)
   Genes: YNR008W [Yarrowia_lipolytica@Seq_3782]
   Evidence: PMID 22345606

38. PC (1-16:0, 2-16:1) diacylglycerol (1-16:1, 2-16:1) acyltransferase, ER membrane (r_2956), EC 2.3.1.158
   diglyceride (1-16:1, 2-16:1) + phosphatidylcholine (1-16:0, 2-16:1) ⇌ triglyceride (1-16:1, 2-16:1, 3-16:1) + 1-acylglycerophosphocholine (16:0)  (endoplasmic reticulum membrane)
   Genes: YNR008W [Yarrowia_lipolytica@Seq_3782]
   Evidence: PMID 22345606

39. PC (1-16:1, 2-16:1) diacylglycerol (1-16:1, 2-16:1) acyltransferase, ER membrane (r_2957), EC 2.3.1.158
   diglyceride (1-16:1, 2-16:1) + phosphatidylcholine (1-16:1, 2-16:1) ⇌ triglyceride (1-16:1, 2-16:1, 3-16:1) + 1-acylglycerophosphocholine (16:1)  (endoplasmic reticulum membrane)
   Genes: YNR008W [Yarrowia_lipolytica@Seq_3782]
   Evidence: PMID 22345606

40. PC (1-18:1, 2-16:1) diacylglycerol (1-16:1, 2-16:1) acyltransferase, ER membrane (r_2959), EC 2.3.1.158
   diglyceride (1-16:1, 2-16:1) + phosphatidylcholine (1-18:1, 2-16:1) ⇌ triglyceride (1-16:1, 2-16:1, 3-16:1) + 1-acylglycerophosphocholine (18:1)  (endoplasmic reticulum membrane)
   Genes: YNR008W [Yarrowia_lipolytica@Seq_3782]
   Evidence: PMID 22345606

41. PC (1-18:1, 2-18:1) diacylglycerol (1-16:1, 2-16:1) acyltransferase, ER membrane (r_2963), EC 2.3.1.158
   diglyceride (1-16:1, 2-16:1) + phosphatidylcholine (1-18:1, 2-18:1) ⇌ triglyceride (1-16:1, 2-16:1, 3-18:1) + 1-acylglycerophosphocholine (18:1)  (endoplasmic reticulum membrane)
   Genes: YNR008W [Yarrowia_lipolytica@Seq_3782]
   Evidence: PMID 22345606

42. PE (1-16:0, 2-18:1) diacylglycerol (1-16:1, 2-16:1) acyltransferase, ER membrane (r_2896), EC 2.3.1.158
   diglyceride (1-16:1, 2-16:1) + phosphatidylethanolamine (1-16:0, 2-18:1) ⇌ triglyceride (1-16:1, 2-16:1, 3-18:1) + 1-acylglycerophosphoethanolamine (16:0)  (endoplasmic reticulum membrane)
   Genes: YNR008W [Yarrowia_lipolytica@Seq_3782]
   Evidence: PMID 22345606

43. PE (1-16:1, 2-18:1) diacylglycerol (1-16:1, 2-16:1) acyltransferase, ER membrane (r_2897), EC 2.3.1.158
   diglyceride (1-16:1, 2-16:1) + phosphatidylethanolamine (1-16:1, 2-18:1) ⇌ triglyceride (1-16:1, 2-16:1, 3-18:1) + 1-acylglycerophosphoethanolamine (16:1)  (endoplasmic reticulum membrane)
   Genes: YNR008W [Yarrowia_lipolytica@Seq_3782]
   Evidence: PMID 22345606

44. PE (1-18:0, 2-18:1) diacylglycerol (1-16:1, 2-16:1) acyltransferase, ER membrane (r_2898), EC 2.3.1.158
   diglyceride (1-16:1, 2-16:1) + phosphatidylethanolamine (1-18:0, 2-18:1) ⇌ triglyceride (1-16:1, 2-16:1, 3-18:1) + 1-acylglycerophosphoethanolamine (18:0)  (endoplasmic reticulum membrane)
   Genes: YNR008W [Yarrowia_lipolytica@Seq_3782]
   Evidence: PMID 22345606

45. PE (1-18:1, 2-18:1) diacylglycerol (1-16:1, 2-16:1) acyltransferase, ER membrane (r_2899), EC 2.3.1.158
   diglyceride (1-16:1, 2-16:1) + phosphatidylethanolamine (1-18:1, 2-18:1) ⇌ triglyceride (1-16:1, 2-16:1, 3-18:1) + 1-acylglycerophosphoethanolamine (18:1)  (endoplasmic reticulum membrane)
   Genes: YNR008W [Yarrowia_lipolytica@Seq_3782]
   Evidence: PMID 22345606

46. PC (1-16:0, 2-18:1) diacylglycerol (1-16:1, 2-16:1) acyltransferase, ER membrane (r_2960), EC 2.3.1.158
   diglyceride (1-16:1, 2-16:1) + phosphatidylcholine (1-16:0, 2-18:1) ⇌ triglyceride (1-16:1, 2-16:1, 3-18:1) + 1-acylglycerophosphocholine (16:0)  (endoplasmic reticulum membrane)
   Genes: YNR008W [Yarrowia_lipolytica@Seq_3782]
   Evidence: PMID 22345606

47. PC (1-16:1, 2-18:1) diacylglycerol (1-16:1, 2-16:1) acyltransferase, ER membrane (r_2961), EC 2.3.1.158
   diglyceride (1-16:1, 2-16:1) + phosphatidylcholine (1-16:1, 2-18:1) ⇌ triglyceride (1-16:1, 2-16:1, 3-18:1) + 1-acylglycerophosphocholine (16:1)  (endoplasmic reticulum membrane)
   Genes: YNR008W [Yarrowia_lipolytica@Seq_3782]
   Evidence: PMID 22345606

48. PC (1-18:0, 2-18:1) diacylglycerol (1-16:1, 2-16:1) acyltransferase, ER membrane (r_2962), EC 2.3.1.158
   diglyceride (1-16:1, 2-16:1) + phosphatidylcholine (1-18:0, 2-18:1) ⇌ triglyceride (1-16:1, 2-16:1, 3-18:1) + 1-acylglycerophosphocholine (18:0)  (endoplasmic reticulum membrane)
   Genes: YNR008W [Yarrowia_lipolytica@Seq_3782]
   Evidence: PMID 22345606

49. PC (1-18:0, 2-16:1) diacylglycerol (1-18:0, 2-16:1) acyltransferase, ER membrane (r_2966), EC 2.3.1.158
   diglyceride (1-18:0, 2-16:1) + phosphatidylcholine (1-18:0, 2-16:1) ⇌ triglyceride (1-18:0, 2-16:1, 3-16:1) + 1-acylglycerophosphocholine (18:0)  (endoplasmic reticulum membrane)
   Genes: YNR008W [Yarrowia_lipolytica@Seq_3782]
   Evidence: PMID 22345606

50. PE (1-16:0, 2-16:1) diacylglycerol (1-18:0, 2-16:1) acyltransferase, ER membrane (r_2900), EC 2.3.1.158
   diglyceride (1-18:0, 2-16:1) + phosphatidylethanolamine (1-16:0, 2-16:1) ⇌ triglyceride (1-18:0, 2-16:1, 3-16:1) + 1-acylglycerophosphoethanolamine (16:0)  (endoplasmic reticulum membrane)
   Genes: YNR008W [Yarrowia_lipolytica@Seq_3782]
   Evidence: PMID 22345606

51. PE (1-16:1, 2-16:1) diacylglycerol (1-18:0, 2-16:1) acyltransferase, ER membrane (r_2901), EC 2.3.1.158
   diglyceride (1-18:0, 2-16:1) + phosphatidylethanolamine (1-16:1, 2-16:1) ⇌ triglyceride (1-18:0, 2-16:1, 3-16:1) + 1-acylglycerophosphoethanolamine (16:1)  (endoplasmic reticulum membrane)
   Genes: YNR008W [Yarrowia_lipolytica@Seq_3782]
   Evidence: PMID 22345606

52. PE (1-18:0, 2-16:1) diacylglycerol (1-18:0, 2-16:1) acyltransferase, ER membrane (r_2902), EC 2.3.1.158
   diglyceride (1-18:0, 2-16:1) + phosphatidylethanolamine (1-18:0, 2-16:1) ⇌ triglyceride (1-18:0, 2-16:1, 3-16:1) + 1-acylglycerophosphoethanolamine (18:0)  (endoplasmic reticulum membrane)
   Genes: YNR008W [Yarrowia_lipolytica@Seq_3782]
   Evidence: PMID 22345606

53. PE (1-18:1, 2-16:1) diacylglycerol (1-18:0, 2-16:1) acyltransferase, ER membrane (r_2903), EC 2.3.1.158
   diglyceride (1-18:0, 2-16:1) + phosphatidylethanolamine (1-18:1, 2-16:1) ⇌ triglyceride (1-18:0, 2-16:1, 3-16:1) + 1-acylglycerophosphoethanolamine (18:1)  (endoplasmic reticulum membrane)
   Genes: YNR008W [Yarrowia_lipolytica@Seq_3782]
   Evidence: PMID 22345606

54. PC (1-16:0, 2-16:1) diacylglycerol (1-18:0, 2-16:1) acyltransferase, ER membrane (r_2964), EC 2.3.1.158
   diglyceride (1-18:0, 2-16:1) + phosphatidylcholine (1-16:0, 2-16:1) ⇌ triglyceride (1-18:0, 2-16:1, 3-16:1) + 1-acylglycerophosphocholine (16:0)  (endoplasmic reticulum membrane)
   Genes: YNR008W [Yarrowia_lipolytica@Seq_3782]
   Evidence: PMID 22345606

55. PC (1-16:1, 2-16:1) diacylglycerol (1-18:0, 2-16:1) acyltransferase, ER membrane (r_2965), EC 2.3.1.158
   diglyceride (1-18:0, 2-16:1) + phosphatidylcholine (1-16:1, 2-16:1) ⇌ triglyceride (1-18:0, 2-16:1, 3-16:1) + 1-acylglycerophosphocholine (16:1)  (endoplasmic reticulum membrane)
   Genes: YNR008W [Yarrowia_lipolytica@Seq_3782]
   Evidence: PMID 22345606

56. PC (1-18:1, 2-16:1) diacylglycerol (1-18:0, 2-16:1) acyltransferase, ER membrane (r_2967), EC 2.3.1.158
   diglyceride (1-18:0, 2-16:1) + phosphatidylcholine (1-18:1, 2-16:1) ⇌ triglyceride (1-18:0, 2-16:1, 3-16:1) + 1-acylglycerophosphocholine (18:1)  (endoplasmic reticulum membrane)
   Genes: YNR008W [Yarrowia_lipolytica@Seq_3782]
   Evidence: PMID 22345606

57. PC (1-18:1, 2-18:1) diacylglycerol (1-18:0, 2-16:1) acyltransferase, ER membrane (r_2971), EC 2.3.1.158
   diglyceride (1-18:0, 2-16:1) + phosphatidylcholine (1-18:1, 2-18:1) ⇌ triglyceride (1-18:0, 2-16:1, 3-18:1) + 1-acylglycerophosphocholine (18:1)  (endoplasmic reticulum membrane)
   Genes: YNR008W [Yarrowia_lipolytica@Seq_3782]
   Evidence: PMID 22345606

58. PE (1-16:0, 2-18:1) diacylglycerol (1-18:0, 2-16:1) acyltransferase, ER membrane (r_2904), EC 2.3.1.158
   diglyceride (1-18:0, 2-16:1) + phosphatidylethanolamine (1-16:0, 2-18:1) ⇌ triglyceride (1-18:0, 2-16:1, 3-18:1) + 1-acylglycerophosphoethanolamine (16:0)  (endoplasmic reticulum membrane)
   Genes: YNR008W [Yarrowia_lipolytica@Seq_3782]
   Evidence: PMID 22345606

59. PE (1-16:1, 2-18:1) diacylglycerol (1-18:0, 2-16:1) acyltransferase, ER membrane (r_2905), EC 2.3.1.158
   diglyceride (1-18:0, 2-16:1) + phosphatidylethanolamine (1-16:1, 2-18:1) ⇌ triglyceride (1-18:0, 2-16:1, 3-18:1) + 1-acylglycerophosphoethanolamine (16:1)  (endoplasmic reticulum membrane)
   Genes: YNR008W [Yarrowia_lipolytica@Seq_3782]
   Evidence: PMID 22345606

60. PE (1-18:0, 2-18:1) diacylglycerol (1-18:0, 2-16:1) acyltransferase, ER membrane (r_2906), EC 2.3.1.158
   diglyceride (1-18:0, 2-16:1) + phosphatidylethanolamine (1-18:0, 2-18:1) ⇌ triglyceride (1-18:0, 2-16:1, 3-18:1) + 1-acylglycerophosphoethanolamine (18:0)  (endoplasmic reticulum membrane)
   Genes: YNR008W [Yarrowia_lipolytica@Seq_3782]
   Evidence: PMID 22345606

61. PE (1-18:1, 2-18:1) diacylglycerol (1-18:0, 2-16:1) acyltransferase, ER membrane (r_2907), EC 2.3.1.158
   diglyceride (1-18:0, 2-16:1) + phosphatidylethanolamine (1-18:1, 2-18:1) ⇌ triglyceride (1-18:0, 2-16:1, 3-18:1) + 1-acylglycerophosphoethanolamine (18:1)  (endoplasmic reticulum membrane)
   Genes: YNR008W [Yarrowia_lipolytica@Seq_3782]
   Evidence: PMID 22345606

62. PC (1-16:0, 2-18:1) diacylglycerol (1-18:0, 2-16:1) acyltransferase, ER membrane (r_2968), EC 2.3.1.158
   diglyceride (1-18:0, 2-16:1) + phosphatidylcholine (1-16:0, 2-18:1) ⇌ triglyceride (1-18:0, 2-16:1, 3-18:1) + 1-acylglycerophosphocholine (16:0)  (endoplasmic reticulum membrane)
   Genes: YNR008W [Yarrowia_lipolytica@Seq_3782]
   Evidence: PMID 22345606

63. PC (1-16:1, 2-18:1) diacylglycerol (1-18:0, 2-16:1) acyltransferase, ER membrane (r_2969), EC 2.3.1.158
   diglyceride (1-18:0, 2-16:1) + phosphatidylcholine (1-16:1, 2-18:1) ⇌ triglyceride (1-18:0, 2-16:1, 3-18:1) + 1-acylglycerophosphocholine (16:1)  (endoplasmic reticulum membrane)
   Genes: YNR008W [Yarrowia_lipolytica@Seq_3782]
   Evidence: PMID 22345606

64. PC (1-18:0, 2-18:1) diacylglycerol (1-18:0, 2-16:1) acyltransferase, ER membrane (r_2970), EC 2.3.1.158
   diglyceride (1-18:0, 2-16:1) + phosphatidylcholine (1-18:0, 2-18:1) ⇌ triglyceride (1-18:0, 2-16:1, 3-18:1) + 1-acylglycerophosphocholine (18:0)  (endoplasmic reticulum membrane)
   Genes: YNR008W [Yarrowia_lipolytica@Seq_3782]
   Evidence: PMID 22345606

65. PC (1-18:0, 2-16:1) diacylglycerol (1-18:1, 2-16:1) acyltransferase, ER membrane (r_2974), EC 2.3.1.158
   diglyceride (1-18:1, 2-16:1) + phosphatidylcholine (1-18:0, 2-16:1) ⇌ triglyceride (1-18:1, 2-16:1, 3-16:1) + 1-acylglycerophosphocholine (18:0)  (endoplasmic reticulum membrane)
   Genes: YNR008W [Yarrowia_lipolytica@Seq_3782]
   Evidence: PMID 22345606

66. PE (1-16:0, 2-16:1) diacylglycerol (1-18:1, 2-16:1) acyltransferase, ER membrane (r_2908), EC 2.3.1.158
   diglyceride (1-18:1, 2-16:1) + phosphatidylethanolamine (1-16:0, 2-16:1) ⇌ triglyceride (1-18:1, 2-16:1, 3-16:1) + 1-acylglycerophosphoethanolamine (16:0)  (endoplasmic reticulum membrane)
   Genes: YNR008W [Yarrowia_lipolytica@Seq_3782]
   Evidence: PMID 22345606

67. PE (1-16:1, 2-16:1) diacylglycerol (1-18:1, 2-16:1) acyltransferase, ER membrane (r_2909), EC 2.3.1.158
   diglyceride (1-18:1, 2-16:1) + phosphatidylethanolamine (1-16:1, 2-16:1) ⇌ triglyceride (1-18:1, 2-16:1, 3-16:1) + 1-acylglycerophosphoethanolamine (16:1)  (endoplasmic reticulum membrane)
   Genes: YNR008W [Yarrowia_lipolytica@Seq_3782]
   Evidence: PMID 22345606

68. PE (1-18:0, 2-16:1) diacylglycerol (1-18:1, 2-16:1) acyltransferase, ER membrane (r_2910), EC 2.3.1.158
   diglyceride (1-18:1, 2-16:1) + phosphatidylethanolamine (1-18:0, 2-16:1) ⇌ triglyceride (1-18:1, 2-16:1, 3-16:1) + 1-acylglycerophosphoethanolamine (18:0)  (endoplasmic reticulum membrane)
   Genes: YNR008W [Yarrowia_lipolytica@Seq_3782]
   Evidence: PMID 22345606

69. PE (1-18:1, 2-16:1) diacylglycerol (1-18:1, 2-16:1) acyltransferase, ER membrane (r_2911), EC 2.3.1.158
   diglyceride (1-18:1, 2-16:1) + phosphatidylethanolamine (1-18:1, 2-16:1) ⇌ triglyceride (1-18:1, 2-16:1, 3-16:1) + 1-acylglycerophosphoethanolamine (18:1)  (endoplasmic reticulum membrane)
   Genes: YNR008W [Yarrowia_lipolytica@Seq_3782]
   Evidence: PMID 22345606

70. PC (1-16:0, 2-16:1) diacylglycerol (1-18:1, 2-16:1) acyltransferase, ER membrane (r_2972), EC 2.3.1.158
   diglyceride (1-18:1, 2-16:1) + phosphatidylcholine (1-16:0, 2-16:1) ⇌ triglyceride (1-18:1, 2-16:1, 3-16:1) + 1-acylglycerophosphocholine (16:0)  (endoplasmic reticulum membrane)
   Genes: YNR008W [Yarrowia_lipolytica@Seq_3782]
   Evidence: PMID 22345606

71. PC (1-16:1, 2-16:1) diacylglycerol (1-18:1, 2-16:1) acyltransferase, ER membrane (r_2973), EC 2.3.1.158
   diglyceride (1-18:1, 2-16:1) + phosphatidylcholine (1-16:1, 2-16:1) ⇌ triglyceride (1-18:1, 2-16:1, 3-16:1) + 1-acylglycerophosphocholine (16:1)  (endoplasmic reticulum membrane)
   Genes: YNR008W [Yarrowia_lipolytica@Seq_3782]
   Evidence: PMID 22345606

72. PC (1-18:1, 2-16:1) diacylglycerol (1-18:1, 2-16:1) acyltransferase, ER membrane (r_2975), EC 2.3.1.158
   diglyceride (1-18:1, 2-16:1) + phosphatidylcholine (1-18:1, 2-16:1) ⇌ triglyceride (1-18:1, 2-16:1, 3-16:1) + 1-acylglycerophosphocholine (18:1)  (endoplasmic reticulum membrane)
   Genes: YNR008W [Yarrowia_lipolytica@Seq_3782]
   Evidence: PMID 22345606

73. PC (1-18:1, 2-18:1) diacylglycerol (1-18:1, 2-16:1) acyltransferase, ER membrane (r_2979), EC 2.3.1.158
   diglyceride (1-18:1, 2-16:1) + phosphatidylcholine (1-18:1, 2-18:1) ⇌ triglyceride (1-18:1, 2-16:1, 3-18:1) + 1-acylglycerophosphocholine (18:1)  (endoplasmic reticulum membrane)
   Genes: YNR008W [Yarrowia_lipolytica@Seq_3782]
   Evidence: PMID 22345606

74. PE (1-16:0, 2-18:1) diacylglycerol (1-18:1, 2-16:1) acyltransferase, ER membrane (r_2912), EC 2.3.1.158
   diglyceride (1-18:1, 2-16:1) + phosphatidylethanolamine (1-16:0, 2-18:1) ⇌ triglyceride (1-18:1, 2-16:1, 3-18:1) + 1-acylglycerophosphoethanolamine (16:0)  (endoplasmic reticulum membrane)
   Genes: YNR008W [Yarrowia_lipolytica@Seq_3782]
   Evidence: PMID 22345606

75. PE (1-16:1, 2-18:1) diacylglycerol (1-18:1, 2-16:1) acyltransferase, ER membrane (r_2913), EC 2.3.1.158
   diglyceride (1-18:1, 2-16:1) + phosphatidylethanolamine (1-16:1, 2-18:1) ⇌ triglyceride (1-18:1, 2-16:1, 3-18:1) + 1-acylglycerophosphoethanolamine (16:1)  (endoplasmic reticulum membrane)
   Genes: YNR008W [Yarrowia_lipolytica@Seq_3782]
   Evidence: PMID 22345606

76. PE (1-18:0, 2-18:1) diacylglycerol (1-18:1, 2-16:1) acyltransferase, ER membrane (r_2914), EC 2.3.1.158
   diglyceride (1-18:1, 2-16:1) + phosphatidylethanolamine (1-18:0, 2-18:1) ⇌ triglyceride (1-18:1, 2-16:1, 3-18:1) + 1-acylglycerophosphoethanolamine (18:0)  (endoplasmic reticulum membrane)
   Genes: YNR008W [Yarrowia_lipolytica@Seq_3782]
   Evidence: PMID 22345606

77. PE (1-18:1, 2-18:1) diacylglycerol (1-18:1, 2-16:1) acyltransferase, ER membrane (r_2915), EC 2.3.1.158
   diglyceride (1-18:1, 2-16:1) + phosphatidylethanolamine (1-18:1, 2-18:1) ⇌ triglyceride (1-18:1, 2-16:1, 3-18:1) + 1-acylglycerophosphoethanolamine (18:1)  (endoplasmic reticulum membrane)
   Genes: YNR008W [Yarrowia_lipolytica@Seq_3782]
   Evidence: PMID 22345606

78. PC (1-16:0, 2-18:1) diacylglycerol (1-18:1, 2-16:1) acyltransferase, ER membrane (r_2976), EC 2.3.1.158
   diglyceride (1-18:1, 2-16:1) + phosphatidylcholine (1-16:0, 2-18:1) ⇌ triglyceride (1-18:1, 2-16:1, 3-18:1) + 1-acylglycerophosphocholine (16:0)  (endoplasmic reticulum membrane)
   Genes: YNR008W [Yarrowia_lipolytica@Seq_3782]
   Evidence: PMID 22345606

79. PC (1-16:1, 2-18:1) diacylglycerol (1-18:1, 2-16:1) acyltransferase, ER membrane (r_2977), EC 2.3.1.158
   diglyceride (1-18:1, 2-16:1) + phosphatidylcholine (1-16:1, 2-18:1) ⇌ triglyceride (1-18:1, 2-16:1, 3-18:1) + 1-acylglycerophosphocholine (16:1)  (endoplasmic reticulum membrane)
   Genes: YNR008W [Yarrowia_lipolytica@Seq_3782]
   Evidence: PMID 22345606

80. PC (1-18:0, 2-18:1) diacylglycerol (1-18:1, 2-16:1) acyltransferase, ER membrane (r_2978), EC 2.3.1.158
   diglyceride (1-18:1, 2-16:1) + phosphatidylcholine (1-18:0, 2-18:1) ⇌ triglyceride (1-18:1, 2-16:1, 3-18:1) + 1-acylglycerophosphocholine (18:0)  (endoplasmic reticulum membrane)
   Genes: YNR008W [Yarrowia_lipolytica@Seq_3782]
   Evidence: PMID 22345606

81. PC (1-18:0, 2-16:1) diacylglycerol (1-16:0, 2-18:1) acyltransferase, ER membrane (r_2982), EC 2.3.1.158
   diglyceride (1-16:0, 2-18:1) + phosphatidylcholine (1-18:0, 2-16:1) ⇌ triglyceride (1-16:0, 2-18:1, 3-16:1) + 1-acylglycerophosphocholine (18:0)  (endoplasmic reticulum membrane)
   Genes: YNR008W [Yarrowia_lipolytica@Seq_3782]
   Evidence: PMID 22345606

82. PE (1-16:0, 2-16:1) diacylglycerol (1-16:0, 2-18:1) acyltransferase, ER membrane (r_2916), EC 2.3.1.158
   diglyceride (1-16:0, 2-18:1) + phosphatidylethanolamine (1-16:0, 2-16:1) ⇌ triglyceride (1-16:0, 2-18:1, 3-16:1) + 1-acylglycerophosphoethanolamine (16:0)  (endoplasmic reticulum membrane)
   Genes: YNR008W [Yarrowia_lipolytica@Seq_3782]
   Evidence: PMID 22345606

83. PE (1-16:1, 2-16:1) diacylglycerol (1-16:0, 2-18:1) acyltransferase, ER membrane (r_2917), EC 2.3.1.158
   diglyceride (1-16:0, 2-18:1) + phosphatidylethanolamine (1-16:1, 2-16:1) ⇌ triglyceride (1-16:0, 2-18:1, 3-16:1) + 1-acylglycerophosphoethanolamine (16:1)  (endoplasmic reticulum membrane)
   Genes: YNR008W [Yarrowia_lipolytica@Seq_3782]
   Evidence: PMID 22345606

84. PE (1-18:0, 2-16:1) diacylglycerol (1-16:0, 2-18:1) acyltransferase, ER membrane (r_2918), EC 2.3.1.158
   diglyceride (1-16:0, 2-18:1) + phosphatidylethanolamine (1-18:0, 2-16:1) ⇌ triglyceride (1-16:0, 2-18:1, 3-16:1) + 1-acylglycerophosphoethanolamine (18:0)  (endoplasmic reticulum membrane)
   Genes: YNR008W [Yarrowia_lipolytica@Seq_3782]
   Evidence: PMID 22345606

85. PE (1-18:1, 2-16:1) diacylglycerol (1-16:0, 2-18:1) acyltransferase, ER membrane (r_2919), EC 2.3.1.158
   diglyceride (1-16:0, 2-18:1) + phosphatidylethanolamine (1-18:1, 2-16:1) ⇌ triglyceride (1-16:0, 2-18:1, 3-16:1) + 1-acylglycerophosphoethanolamine (18:1)  (endoplasmic reticulum membrane)
   Genes: YNR008W [Yarrowia_lipolytica@Seq_3782]
   Evidence: PMID 22345606

86. PC (1-16:0, 2-16:1) diacylglycerol (1-16:0, 2-18:1) acyltransferase, ER membrane (r_2980), EC 2.3.1.158
   diglyceride (1-16:0, 2-18:1) + phosphatidylcholine (1-16:0, 2-16:1) ⇌ triglyceride (1-16:0, 2-18:1, 3-16:1) + 1-acylglycerophosphocholine (16:0)  (endoplasmic reticulum membrane)
   Genes: YNR008W [Yarrowia_lipolytica@Seq_3782]
   Evidence: PMID 22345606

87. PC (1-16:1, 2-16:1) diacylglycerol (1-16:0, 2-18:1) acyltransferase, ER membrane (r_2981), EC 2.3.1.158
   diglyceride (1-16:0, 2-18:1) + phosphatidylcholine (1-16:1, 2-16:1) ⇌ triglyceride (1-16:0, 2-18:1, 3-16:1) + 1-acylglycerophosphocholine (16:1)  (endoplasmic reticulum membrane)
   Genes: YNR008W [Yarrowia_lipolytica@Seq_3782]
   Evidence: PMID 22345606

88. PC (1-18:1, 2-16:1) diacylglycerol (1-16:0, 2-18:1) acyltransferase, ER membrane (r_2983), EC 2.3.1.158
   diglyceride (1-16:0, 2-18:1) + phosphatidylcholine (1-18:1, 2-16:1) ⇌ triglyceride (1-16:0, 2-18:1, 3-16:1) + 1-acylglycerophosphocholine (18:1)  (endoplasmic reticulum membrane)
   Genes: YNR008W [Yarrowia_lipolytica@Seq_3782]
   Evidence: PMID 22345606

89. PC (1-18:1, 2-18:1) diacylglycerol (1-16:0, 2-18:1) acyltransferase, ER membrane (r_2987), EC 2.3.1.158
   diglyceride (1-16:0, 2-18:1) + phosphatidylcholine (1-18:1, 2-18:1) ⇌ triglyceride (1-16:0, 2-18:1, 3-18:1) + 1-acylglycerophosphocholine (18:1)  (endoplasmic reticulum membrane)
   Genes: YNR008W [Yarrowia_lipolytica@Seq_3782]
   Evidence: PMID 22345606

90. PE (1-16:0, 2-18:1) diacylglycerol (1-16:0, 2-18:1) acyltransferase, ER membrane (r_2920), EC 2.3.1.158
   diglyceride (1-16:0, 2-18:1) + phosphatidylethanolamine (1-16:0, 2-18:1) ⇌ triglyceride (1-16:0, 2-18:1, 3-18:1) + 1-acylglycerophosphoethanolamine (16:0)  (endoplasmic reticulum membrane)
   Genes: YNR008W [Yarrowia_lipolytica@Seq_3782]
   Evidence: PMID 22345606

91. PE (1-16:1, 2-18:1) diacylglycerol (1-16:0, 2-18:1) acyltransferase, ER membrane (r_2921), EC 2.3.1.158
   diglyceride (1-16:0, 2-18:1) + phosphatidylethanolamine (1-16:1, 2-18:1) ⇌ triglyceride (1-16:0, 2-18:1, 3-18:1) + 1-acylglycerophosphoethanolamine (16:1)  (endoplasmic reticulum membrane)
   Genes: YNR008W [Yarrowia_lipolytica@Seq_3782]
   Evidence: PMID 22345606

92. PE (1-18:0, 2-18:1) diacylglycerol (1-16:0, 2-18:1) acyltransferase, ER membrane (r_2922), EC 2.3.1.158
   diglyceride (1-16:0, 2-18:1) + phosphatidylethanolamine (1-18:0, 2-18:1) ⇌ triglyceride (1-16:0, 2-18:1, 3-18:1) + 1-acylglycerophosphoethanolamine (18:0)  (endoplasmic reticulum membrane)
   Genes: YNR008W [Yarrowia_lipolytica@Seq_3782]
   Evidence: PMID 22345606

93. PE (1-18:1, 2-18:1) diacylglycerol (1-16:0, 2-18:1) acyltransferase, ER membrane (r_2923), EC 2.3.1.158
   diglyceride (1-16:0, 2-18:1) + phosphatidylethanolamine (1-18:1, 2-18:1) ⇌ triglyceride (1-16:0, 2-18:1, 3-18:1) + 1-acylglycerophosphoethanolamine (18:1)  (endoplasmic reticulum membrane)
   Genes: YNR008W [Yarrowia_lipolytica@Seq_3782]
   Evidence: PMID 22345606

94. PC (1-16:0, 2-18:1) diacylglycerol (1-16:0, 2-18:1) acyltransferase, ER membrane (r_2984), EC 2.3.1.158
   diglyceride (1-16:0, 2-18:1) + phosphatidylcholine (1-16:0, 2-18:1) ⇌ triglyceride (1-16:0, 2-18:1, 3-18:1) + 1-acylglycerophosphocholine (16:0)  (endoplasmic reticulum membrane)
   Genes: YNR008W [Yarrowia_lipolytica@Seq_3782]
   Evidence: PMID 22345606

95. PC (1-16:1, 2-18:1) diacylglycerol (1-16:0, 2-18:1) acyltransferase, ER membrane (r_2985), EC 2.3.1.158
   diglyceride (1-16:0, 2-18:1) + phosphatidylcholine (1-16:1, 2-18:1) ⇌ triglyceride (1-16:0, 2-18:1, 3-18:1) + 1-acylglycerophosphocholine (16:1)  (endoplasmic reticulum membrane)
   Genes: YNR008W [Yarrowia_lipolytica@Seq_3782]
   Evidence: PMID 22345606

96. PC (1-18:0, 2-18:1) diacylglycerol (1-16:0, 2-18:1) acyltransferase, ER membrane (r_2986), EC 2.3.1.158
   diglyceride (1-16:0, 2-18:1) + phosphatidylcholine (1-18:0, 2-18:1) ⇌ triglyceride (1-16:0, 2-18:1, 3-18:1) + 1-acylglycerophosphocholine (18:0)  (endoplasmic reticulum membrane)
   Genes: YNR008W [Yarrowia_lipolytica@Seq_3782]
   Evidence: PMID 22345606

97. PC (1-18:0, 2-16:1) diacylglycerol (1-16:1, 2-18:1) acyltransferase, ER membrane (r_2990), EC 2.3.1.158
   diglyceride (1-16:1, 2-18:1) + phosphatidylcholine (1-18:0, 2-16:1) ⇌ triglyceride (1-16:1, 2-18:1, 3-16:1) + 1-acylglycerophosphocholine (18:0)  (endoplasmic reticulum membrane)
   Genes: YNR008W [Yarrowia_lipolytica@Seq_3782]
   Evidence: PMID 22345606

98. PE (1-16:0, 2-16:1) diacylglycerol (1-16:1, 2-18:1) acyltransferase, ER membrane (r_2924), EC 2.3.1.158
   diglyceride (1-16:1, 2-18:1) + phosphatidylethanolamine (1-16:0, 2-16:1) ⇌ triglyceride (1-16:1, 2-18:1, 3-16:1) + 1-acylglycerophosphoethanolamine (16:0)  (endoplasmic reticulum membrane)
   Genes: YNR008W [Yarrowia_lipolytica@Seq_3782]
   Evidence: PMID 22345606

99. PE (1-16:1, 2-16:1) diacylglycerol (1-16:1, 2-18:1) acyltransferase, ER membrane (r_2925), EC 2.3.1.158
   diglyceride (1-16:1, 2-18:1) + phosphatidylethanolamine (1-16:1, 2-16:1) ⇌ triglyceride (1-16:1, 2-18:1, 3-16:1) + 1-acylglycerophosphoethanolamine (16:1)  (endoplasmic reticulum membrane)
   Genes: YNR008W [Yarrowia_lipolytica@Seq_3782]
   Evidence: PMID 22345606

100. PE (1-18:0, 2-16:1) diacylglycerol (1-16:1, 2-18:1) acyltransferase, ER membrane (r_2926), EC 2.3.1.158
   diglyceride (1-16:1, 2-18:1) + phosphatidylethanolamine (1-18:0, 2-16:1) ⇌ triglyceride (1-16:1, 2-18:1, 3-16:1) + 1-acylglycerophosphoethanolamine (18:0)  (endoplasmic reticulum membrane)
   Genes: YNR008W [Yarrowia_lipolytica@Seq_3782]
   Evidence: PMID 22345606

101. PE (1-18:1, 2-16:1) diacylglycerol (1-16:1, 2-18:1) acyltransferase, ER membrane (r_2927), EC 2.3.1.158
   diglyceride (1-16:1, 2-18:1) + phosphatidylethanolamine (1-18:1, 2-16:1) ⇌ triglyceride (1-16:1, 2-18:1, 3-16:1) + 1-acylglycerophosphoethanolamine (18:1)  (endoplasmic reticulum membrane)
   Genes: YNR008W [Yarrowia_lipolytica@Seq_3782]
   Evidence: PMID 22345606

102. PC (1-16:0, 2-16:1) diacylglycerol (1-16:1, 2-18:1) acyltransferase, ER membrane (r_2988), EC 2.3.1.158
   diglyceride (1-16:1, 2-18:1) + phosphatidylcholine (1-16:0, 2-16:1) ⇌ triglyceride (1-16:1, 2-18:1, 3-16:1) + 1-acylglycerophosphocholine (16:0)  (endoplasmic reticulum membrane)
   Genes: YNR008W [Yarrowia_lipolytica@Seq_3782]
   Evidence: PMID 22345606